A KEGG organism pathway
Organism: Wolbachia endosymbiont of Dipetalonema caudispina (Prokaryotes > Bacteria > Alphaproteobacteria > Wolbachia)
Genes are placed on KEGG's reference pathway by orthology. The organism may not use every step.

Genes
- ssb (GOY14_00915): single-stranded DNA-binding protein [K03111]
- dnaE (GOY14_01880): DNA polymerase III subunit alpha [K02337; EC 2.7.7.7]
- GOY14_00245: DNA polymerase III subunit beta [K02338; EC 2.7.7.7]
- dnaX (GOY14_01215): DNA polymerase III subunit gamma/tau [K02343; EC 2.7.7.7]
- GOY14_01655: DNA polymerase III subunit delta [K02340; EC 2.7.7.7]
- GOY14_00215: AAA family ATPase [K02341; EC 2.7.7.7]
- dnaQ (GOY14_01825): DNA polymerase III subunit epsilon [K02342; EC 2.7.7.7]

The pathway described above: Homologous recombination - Wolbachia endosymbiont of Dipetalonema caudispina
KEGG pathway weu03440
Class: Genetic Information Processing > Replication and repair

Homologous recombination (HR) is essential for the accurate repair of DNA double-strand breaks (DSBs), potentially lethal lesions. HR takes place in the late S-G2 phase of the cell cycle and involves the generation of a single-stranded region of DNA, followed by strand invasion, formation of a Holliday junction, DNA synthesis using the intact strand as a template, branch migration and resolution. It is investigated that RecA/Rad51 family proteins play a central role. The breast cancer susceptibility protein Brca2 and the RecQ helicase BLM (Bloom syndrome mutated) are tumor suppressors that maintain genome integrity, at least in part, through HR.
